One subsystem of Model Exported from COBRA Toolbox (hongzhonglu/yeast_GEM_multi_omics_analysis), a genome-scale metabolic model of Saccharomyces cerevisiae S288C: 5 reactions and 2 genes.

1. 2-Deoxy-D-glucose 6-phosphate phosphohydrolase
   H2O + 2-deoxy-D-glucose 6-phosphate <=> phosphate + 2-deoxy-D-glucose  (cytoplasm)
   Genes: DOG2 or DOG1
   Note: added after new annotation (PR #142)

2. beta-glucosidase (methyl-alpha-D-glucoside)
   H2O + methyl alpha-D-glucopyranoside <=> D-glucose + methanol  (cytoplasm)

3. arabinose reductase (D-arabinose)
   D-arabinose + H+ + NADPH => NADP(+) + D-arabinitol  (cytoplasm)
   Note: added after the Biolog update (PR #149); D-arabinose_C Source

4. Carboxylic ester hydrolases
   acetate + H+ + Hydroquinone => H2O + 4-hydroxyphenyl acetate  (cytoplasm)
   Note: metabolites observed in metabolomics data (PR #156)

5. 3-oxopropanoate carboxy-lyase
   H+ + 3-oxopropanoate => acetaldehyde + CO2  (cytoplasm)
   Note: metabolites observed in metabolomics data (PR #156)

Subsystem: Alternate carbon metabolism